Glycerophospholipid metabolism in Trueperella pyogenes 331 TPYO
Subsystem of EMBL GEMs Trueperella pyogenes 331 TPYO, a genome-scale metabolic model of Trueperella pyogenes 331 TPYO. It holds 96 reactions and 12 genes.
The model file names no subsystems; reactions are grouped by the subsystem or pathway that their identifiers have in BiGG, VMH, KEGG or MetaCyc, so a group may be only a fragment of its pathway.

reaction | equation | compartment | EC | gene rule | PMID
2AGPEAT120: 2-acyl-glycerophospho-ethanolamine acyltransferase (n-C12:0) | 2-Acyl-sn-glycero-3-phosphoethanolamine (n-C12:0) + ATP + Dodecanoate (n-C12:0) => AMP + Phosphatidylethanolamine (didodecanoyl, n-C12:0) + Diphosphate | cytosol | - | - | -
2AGPEAT140: 2-acyl-glycerophospho-ethanolamine acyltransferase (n-C14:0) | 2-Acyl-sn-glycero-3-phosphoethanolamine (n-C14:0) + ATP + Tetradecanoate (n-C14:0) => AMP + Phosphatidylethanolamine (ditetradecanoyl, n-C14:0) + Diphosphate | cytosol | - | - | -
2AGPEAT181: 2-acyl-glycerophospho-ethanolamine acyltransferase (n-C18:1) | 2-Acyl-sn-glycero-3-phosphoethanolamine (n-C18:1) + ATP + Octadecenoate (n-C18:1) => AMP + Phosphatidylethanolamine (dioctadec-11-enoyl, n-C18:1) + Diphosphate | cytosol | - | - | -
ALR4x: Aldose reductase (acetol) | Acetol + H+ + NADH => (R)-Propane-1,2-diol + NAD+ | cytosol | - | - | -
DAGK140: Diacylglycerol kinase (n-C14:0) | 1,2-Diacyl-sn-glycerol (ditetradecanoyl, n-C14:0) + ATP => ADP + H+ + 1,2-ditetradecanoyl-sn-glycerol 3-phosphate | cytosol | - | - | -
DASYN140: CDP-diacylglycerol synthetase (n-C14:0) | CTP + H+ + 1,2-ditetradecanoyl-sn-glycerol 3-phosphate => CDP-1,2-ditetradecanoylglycerol + Diphosphate | cytosol | 2.7.7.41 | - | -
PGSA140: Phosphatidylglycerol synthase (n-C14:0) | CDP-1,2-ditetradecanoylglycerol + Glycerol 3-phosphate => CMP + H+ + Phosphatidylglycerophosphate (ditetradecanoyl, n-C14:0) | cytosol | - | WP_048712274.1 | -
PGPP140: Phosphatidylglycerol phosphate phosphatase (n-C14:0) | H2O + Phosphatidylglycerophosphate (ditetradecanoyl, n-C14:0) => Phosphatidylglycerol (ditetradecanoyl, n-C14:0) + Phosphate | cytosol | - | - | -
DAGK160: Diacylglycerol kinase (n-C16:0) | 1,2-Diacyl-sn-glycerol (dihexadecanoyl, n-C16:0) + ATP => ADP + H+ + 1,2-dihexadecanoyl-sn-glycerol 3-phosphate | cytosol | 2.7.1.107 | - | -
DASYN160: CDP-diacylglycerol synthetase (n-C16:0) | CTP + H+ + 1,2-dihexadecanoyl-sn-glycerol 3-phosphate => CDP-1,2-dihexadecanoylglycerol + Diphosphate | cytosol | 2.7.7.41 | WP_048711579.1 | -
PGSA160: Phosphatidylglycerol synthase (n-C16:0) | CDP-1,2-dihexadecanoylglycerol + Glycerol 3-phosphate => CMP + H+ + Phosphatidylglycerophosphate (dihexadecanoyl, n-C16:0) | cytosol | 2.7.8.5 | WP_048712274.1 | -
PGPP160: Phosphatidylglycerol phosphate phosphatase (n-C16:0) | H2O + Phosphatidylglycerophosphate (dihexadecanoyl, n-C16:0) => Phosphatidylglycerol (dihexadecanoyl, n-C16:0) + Phosphate | cytosol | 3.1.3.27 | - | -
PSSA160: Phosphatidylserine syntase (n-C16:0) | CDP-1,2-dihexadecanoylglycerol + L-Serine => CMP + H+ + Phosphatidylserine (dihexadecanoyl, n-C16:0) | cytosol | 2.7.8.8 | - | -
PSD160: Phosphatidylserine decarboxylase (n-C16:0) | H+ + Phosphatidylserine (dihexadecanoyl, n-C16:0) => CO2 + Phosphatidylethanolamine (dihexadecanoyl, n-C16:0) | cytosol | 4.1.1.65 | - | -
DAGK161: Diacylglycerol kinase (n-C16:1) | 1,2-Diacyl-sn-glycerol (dihexadec-9-enoyl, n-C16:1) + ATP => ADP + H+ + 1,2-dihexadec-9-enoyl-sn-glycerol 3-phosphate | cytosol | - | - | -
DASYN161: CDP-diacylglycerol synthetase (n-C16:1) | CTP + H+ + 1,2-dihexadec-9-enoyl-sn-glycerol 3-phosphate => CDP-1,2-dihexadec-9-enoylglycerol + Diphosphate | cytosol | 2.7.7.41 | - | -
PGSA161: Phosphatidylglycerol synthase (n-C16:1) | CDP-1,2-dihexadec-9-enoylglycerol + Glycerol 3-phosphate => CMP + H+ + Phosphatidylglycerophosphate (dihexadec-9-enoyl, n-C16:1) | cytosol | 2.7.8.5 | WP_048712274.1 | -
PGPP161: Phosphatidylglycerol phosphate phosphatase (n-C16:1) | H2O + Phosphatidylglycerophosphate (dihexadec-9-enoyl, n-C16:1) => Phosphatidylglycerol (dihexadec-9-enoyl, n-C16:1) + Phosphate | cytosol | 3.1.3.27 | - | -
DAGK181: Diacylglycerol kinase (n-C18:1) | 1,2-Diacyl-sn-glycerol (dioctadec-11-enoyl, n-C18:1) + ATP => ADP + H+ + 1,2-dioctadec-11-enoyl-sn-glycerol 3-phosphate | cytosol | - | - | -
DASYN181: CDP-diacylglycerol synthetase (n-C18:1) | CTP + H+ + 1,2-dioctadec-11-enoyl-sn-glycerol 3-phosphate => CDP-1,2-dioctadec-11-enoylglycerol + Diphosphate | cytosol | 2.7.7.41 | - | -
PGSA181: Phosphatidylglycerol synthase (n-C18:1) | CDP-1,2-dioctadec-11-enoylglycerol + Glycerol 3-phosphate => CMP + H+ + Phosphatidylglycerophosphate (dioctadec-11-enoyl, n-C18:1) | cytosol | 2.7.8.5 | WP_048712274.1 | -
PGPP181: Phosphatidylglycerol phosphate phosphatase (n-C18:1) | H2O + Phosphatidylglycerophosphate (dioctadec-11-enoyl, n-C18:1) => Phosphatidylglycerol (dioctadec-11-enoyl, n-C18:1) + Phosphate | cytosol | 3.1.3.27 | - | -
LPLIPAL2E160: Lysophospholipase L2 (2-acylglycerophosphoethanolamine, n-C16:0) | 2-Acyl-sn-glycero-3-phosphoethanolamine (n-C16:0) + H2O => Sn-Glycero-3-phosphoethanolamine + H+ + Hexadecanoate (n-C16:0) | cytosol | 3.1.1.5 | WP_048711371.1 | -
GPDDA2: Glycerophosphodiester phosphodiesterase (Glycerophosphoethanolamine) | Sn-Glycero-3-phosphoethanolamine + H2O => Ethanolamine + Glycerol 3-phosphate + H+ | cytosol | 3.1.4.46 | WP_048711487.1 or WP_048711853.1 or WP_048713866.1 | -
G3PAT120: Glycerol-3-phosphate acyltransferase (C12:0) | Dodecanoyl-ACP (n-C12:0ACP) + Glycerol 3-phosphate => 1-dodecanoyl-sn-glycerol 3-phosphate + Acyl carrier protein | cytosol | 2.3.1.15 | - | -
AGPAT120: 1-tetradecanoyl-sn-glycerol 3-phosphate O-acyltransferase (n-C12:0) | 1-dodecanoyl-sn-glycerol 3-phosphate + Dodecanoyl-ACP (n-C12:0ACP) => Acyl carrier protein + 1,2-didodecanoyl-sn-glycerol 3-phosphate | cytosol | 2.3.1.51 | WP_048711948.1 or WP_048712033.1 | -
DASYN120: CDP-diacylglycerol synthetase (n-C12:0) | CTP + H+ + 1,2-didodecanoyl-sn-glycerol 3-phosphate => CDP-1,2-didodecanoylglycerol + Diphosphate | cytosol | 2.7.7.41 | - | -
PGSA120: Phosphatidylglycerol synthase (n-C12:0) | CDP-1,2-didodecanoylglycerol + Glycerol 3-phosphate => CMP + H+ + Phosphatidylglycerophosphate (didodecanoyl, n-C12:0) | cytosol | 2.7.8.5 | WP_048712274.1 | -
PGPP120: Phosphatidylglycerol phosphate phosphatase (n-C14:0) | H2O + Phosphatidylglycerophosphate (didodecanoyl, n-C12:0) => Phosphatidylglycerol (didodecanoyl, n-C12:0) + Phosphate | cytosol | 3.1.3.27 | - | -
G3PAT141: Glycerol-3-phosphate acyltransferase (C14:1) | Glycerol 3-phosphate + Cis-tetradec-7-enoyl-[acyl-carrier protein] (n-C14:1) => 1-tetradec-7-enoyl-sn-glycerol 3-phosphate + Acyl carrier protein | cytosol | 2.3.1.15 | - | -
AGPAT141: 1-tetradec-7-enoyl-sn-glycerol 3-phosphate O-acyltransferase (n-C14:1) | 1-tetradec-7-enoyl-sn-glycerol 3-phosphate + Cis-tetradec-7-enoyl-[acyl-carrier protein] (n-C14:1) => Acyl carrier protein + 1,2-ditetradec-7-enoyl-sn-glycerol 3-phosphate | cytosol | 2.3.1.51 | WP_048712033.1 | -
DASYN141: CDP-diacylglycerol synthetase (n-C14:1) | CTP + H+ + 1,2-ditetradec-7-enoyl-sn-glycerol 3-phosphate => CDP-1,2-ditetradec-7-enoylglycerol + Diphosphate | cytosol | 2.7.7.41 | - | -
PGSA141: Phosphatidylglycerol synthase (n-C14:1) | CDP-1,2-ditetradec-7-enoylglycerol + Glycerol 3-phosphate => CMP + H+ + Phosphatidylglycerophosphate (ditetradec-7-enoyl, n-C14:1) | cytosol | - | WP_048712274.1 | -
PGPP141: Phosphatidylglycerol phosphate phosphatase (n-C14:1) | H2O + Phosphatidylglycerophosphate (ditetradec-7-enoyl, n-C14:1) => Phosphatidylglycerol (ditetradec-7-enoyl, n-C14:1) + Phosphate | cytosol | - | - | -
G3PAT160: Glycerol-3-phosphate acyltransferase (C16:0) | Glycerol 3-phosphate + Palmitoyl-ACP (n-C16:0ACP) => 1-hexadecanoyl-sn-glycerol 3-phosphate + Acyl carrier protein | cytosol | 2.3.1.15 | - | -
AGPAT160: 1-hexadecanoyl-sn-glycerol 3-phosphate O-acyltransferase (n-C16:0) | 1-hexadecanoyl-sn-glycerol 3-phosphate + Palmitoyl-ACP (n-C16:0ACP) => Acyl carrier protein + 1,2-dihexadecanoyl-sn-glycerol 3-phosphate | cytosol | 2.3.1.51 | WP_048711712.1 or WP_048711948.1 or WP_048712033.1 or WP_080978656.1 | -
G3PAT161: Glycerol-3-phosphate acyltransferase (C16:1) | Glycerol 3-phosphate + Cis-hexadec-9-enoyl-[acyl-carrier protein] (n-C16:1) => 1-hexadec-9-enoyl-sn-glycerol 3-phosphate + Acyl carrier protein | cytosol | 2.3.1.15 | - | -
AGPAT161: 1-hexadec-7-enoyl-sn-glycerol 3-phosphate O-acyltransferase (n-C16:1) | 1-hexadec-9-enoyl-sn-glycerol 3-phosphate + Cis-hexadec-9-enoyl-[acyl-carrier protein] (n-C16:1) => Acyl carrier protein + 1,2-dihexadec-9-enoyl-sn-glycerol 3-phosphate | cytosol | 2.3.1.51 | WP_048711948.1 or WP_048712033.1 | -
G3PAT180: Glycerol-3-phosphate acyltransferase (C18:0) | Glycerol 3-phosphate + Octadecanoyl-ACP (n-C18:0ACP) => 1-octadecanoyl-sn-glycerol 3-phosphate + Acyl carrier protein | cytosol | 2.3.1.15 | - | -
AGPAT180: 1-octadecanoyl-sn-glycerol 3-phosphate O-acyltransferase (n-C18:0) | 1-octadecanoyl-sn-glycerol 3-phosphate + Octadecanoyl-ACP (n-C18:0ACP) => Acyl carrier protein + 1,2-dioctadecanoyl-sn-glycerol 3-phosphate | cytosol | 2.3.1.51 | WP_048711948.1 or WP_048712033.1 | -
DASYN180: CDP-diacylglycerol synthetase (n-C18:0) | CTP + H+ + 1,2-dioctadecanoyl-sn-glycerol 3-phosphate => CDP-1,2-dioctadecanoylglycerol + Diphosphate | cytosol | 2.7.7.41 | - | -
PGSA180: Phosphatidylglycerol synthase (n-C18:0) | CDP-1,2-dioctadecanoylglycerol + Glycerol 3-phosphate => CMP + H+ + Phosphatidylglycerophosphate (dioctadecanoyl, n-C18:0) | cytosol | 2.7.8.5 | WP_048712274.1 | -
PGPP180: Phosphatidylglycerol phosphate phosphatase (n-C18:0) | H2O + Phosphatidylglycerophosphate (dioctadecanoyl, n-C18:0) => Phosphatidylglycerol (dioctadecanoyl, n-C18:0) + Phosphate | cytosol | 3.1.3.27 | - | -
LPLIPAL2G141: Lysophospholipase L2 (2-acylglycerophosphoglycerol, n-C14:1) | 2-Acyl-sn-glycero-3-phosphoglycerol (n-C14:1) + H2O => Glycerophosphoglycerol + H+ + Tetradecenoate (n-C14:1) | cytosol | - | - | -
GPDDA4: Glycerophosphodiester phosphodiesterase (Glycerophosphoglycerol) | Glycerophosphoglycerol + H2O => Glycerol + Glycerol 3-phosphate + H+ | cytosol | 3.1.4.46 | WP_048711487.1 or WP_048713866.1 | -
2AGPEAT141: 2-acyl-glycerophospho-ethanolamine acyltransferase (n-C14:1) | 2-Acyl-sn-glycero-3-phosphoethanolamine (n-C14:1) + ATP + Tetradecenoate (n-C14:1) => AMP + Phosphatidylethanolamine (ditetradec-7-enoyl, n-C14:1) + Diphosphate | cytosol | - | - | -
LPLIPAL2G161: Lysophospholipase L2 (2-acylglycerophosphoglycerol, n-C16:1) | 2-Acyl-sn-glycero-3-phosphoglycerol (n-C16:1) + H2O => Glycerophosphoglycerol + H+ + Hexadecenoate (n-C16:1) | cytosol | - | - | -
2AGPEAT161: 2-acyl-glycerophospho-ethanolamine acyltransferase (n-C16:1) | 2-Acyl-sn-glycero-3-phosphoethanolamine (n-C16:1) + ATP + Hexadecenoate (n-C16:1) => AMP + Phosphatidylethanolamine (dihexadec-9enoyl, n-C16:1) + Diphosphate | cytosol | - | - | -
LPLIPAL2G180: Lysophospholipase L2 (2-acylglycerophosphoglycerol, n-C18:0) | 2-Acyl-sn-glycero-3-phosphoglycerol (n-C18:0) + H2O => Glycerophosphoglycerol + H+ + Octadecanoate (n-C18:0) | cytosol | - | - | -
2AGPEAT180: 2-acyl-glycerophospho-ethanolamine acyltransferase (n-C18:0) | 2-Acyl-sn-glycero-3-phosphoethanolamine (n-C18:0) + ATP + Octadecanoate (n-C18:0) => AMP + Phosphatidylethanolamine (dioctadecanoyl, n-C18:0) + Diphosphate | cytosol | 2.3.1.40 | - | -
PGPP120pp: Phosphatidylglycerol phosphate phosphatase (periplasm, n-C14:0) | H2O + Phosphatidylglycerophosphate (didodecanoyl, n-C12:0) => Phosphatidylglycerol (didodecanoyl, n-C12:0) + Phosphate | periplasm | 3.1.3.27 | - | -
CLPNS120pp: Cardiolipin synthase (periplasmic, n-C12:0) | 2 Phosphatidylglycerol (didodecanoyl, n-C12:0) <=> Cardiolipin (tetradodecanoyl, n-C12:0) + Glycerol | periplasm | - | WP_048712837.1 or WP_048713431.1 | -
CLPNH120pp: Cardiolipin hydrolase (periplasm, n-C12:0) | Cardiolipin (tetradodecanoyl, n-C12:0) + H2O => H+ + 1,2-didodecanoyl-sn-glycerol 3-phosphate + Phosphatidylglycerol (didodecanoyl, n-C12:0) | periplasm | - | - | -
PLIPA2A120pp: Phospholipase A2 (phosphatidate, n-C12:0) (periplasm) | H2O + 1,2-didodecanoyl-sn-glycerol 3-phosphate => 1-dodecanoyl-sn-glycerol 3-phosphate + Dodecanoate (n-C12:0) + H+ | periplasm | 3.1.1.4 | - | -
LPLIPAL1A120pp: Lysophospholipase L1 (2-acylglycerophosphotidate, n-C12:0) (periplasm) | 1-dodecanoyl-sn-glycerol 3-phosphate + H2O => Dodecanoate (n-C12:0) + Glycerol 3-phosphate + H+ | periplasm | 3.1.1.5 | - | -
CLPNS140pp: Cardiolipin synthase (periplasmic, n-C14:0) | 2 Phosphatidylglycerol (ditetradecanoyl, n-C14:0) <=> Cardiolipin (tetratetradecanoyl, n-C14:0) + Glycerol | periplasm | - | WP_048712837.1 or WP_048713431.1 | -
CLPNH140pp: Cardiolipin hydrolase (periplasm, n-C14:0) | Cardiolipin (tetratetradecanoyl, n-C14:0) + H2O => H+ + 1,2-ditetradecanoyl-sn-glycerol 3-phosphate + Phosphatidylglycerol (ditetradecanoyl, n-C14:0) | periplasm | - | - | -
PAPA140pp: Phosphatidate phosphatase (periplasmic, n-C14:0) | H2O + 1,2-ditetradecanoyl-sn-glycerol 3-phosphate => 1,2-Diacyl-sn-glycerol (ditetradecanoyl, n-C14:0) + Phosphate | periplasm | - | - | -
CLPNS141pp: Cardiolipin synthase (periplasmic, n-C14:1) | 2 Phosphatidylglycerol (ditetradec-7-enoyl, n-C14:1) <=> Cardiolipin (tetratetradec-7-enoyl, n-C14:1) + Glycerol | periplasm | - | WP_048712837.1 or WP_048713431.1 | -
CLPNH141pp: Cardiolipin hydrolase (periplasm, n-C14:1) | Cardiolipin (tetratetradec-7-enoyl, n-C14:1) + H2O => H+ + 1,2-ditetradec-7-enoyl-sn-glycerol 3-phosphate + Phosphatidylglycerol (ditetradec-7-enoyl, n-C14:1) | periplasm | - | - | -
PLIPA2A141pp: Phospholipase A2 (phosphatidate, n-C14:1) (periplasm) | H2O + 1,2-ditetradec-7-enoyl-sn-glycerol 3-phosphate => 1-tetradec-7-enoyl-sn-glycerol 3-phosphate + H+ + Tetradecenoate (n-C14:1) | periplasm | 3.1.1.4 | - | -
LPLIPAL1A141pp: Lysophospholipase L1 (2-acylglycerophosphotidate, n-C14:1) (periplasm) | 1-tetradec-7-enoyl-sn-glycerol 3-phosphate + H2O => Glycerol 3-phosphate + H+ + Tetradecenoate (n-C14:1) | periplasm | 3.1.1.5 | - | -
PLIPA1G141pp: Phospholipase A1 (phosphatidylglycerol, n-C14:1) (periplasm) | H2O + Phosphatidylglycerol (ditetradec-7-enoyl, n-C14:1) => 2-Acyl-sn-glycero-3-phosphoglycerol (n-C14:1) + H+ + Tetradecenoate (n-C14:1) | periplasm | - | - | -
CLPNS160pp: Cardiolipin synthase (periplasmic, n-C16:0) | 2 Phosphatidylglycerol (dihexadecanoyl, n-C16:0) <=> Cardiolipin (tetrahexadecanoyl, n-C16:0) + Glycerol | periplasm | - | WP_048712837.1 or WP_048713431.1 | -
CLPNH160pp: Cardiolipin hydrolase (periplasm, n-C16:0) | Cardiolipin (tetrahexadecanoyl, n-C16:0) + H2O => H+ + 1,2-dihexadecanoyl-sn-glycerol 3-phosphate + Phosphatidylglycerol (dihexadecanoyl, n-C16:0) | periplasm | - | - | -
PAPA160pp: Phosphatidate phosphatase (periplasmic, n-C16:0) | H2O + 1,2-dihexadecanoyl-sn-glycerol 3-phosphate => 1,2-Diacyl-sn-glycerol (dihexadecanoyl, n-C16:0) + Phosphate | periplasm | 3.1.3.4 | - | -
PLIPA2A160pp: Phospholipase A2 (phosphatidate, n-C16:0) (periplasm) | H2O + 1,2-dihexadecanoyl-sn-glycerol 3-phosphate => 1-hexadecanoyl-sn-glycerol 3-phosphate + H+ + Hexadecanoate (n-C16:0) | periplasm | 3.1.1.4 | - | -
LPLIPAL1A160pp: Lysophospholipase L1 (2-acylglycerophosphotidate, n-C16:0) (periplasm) | 1-hexadecanoyl-sn-glycerol 3-phosphate + H2O => Glycerol 3-phosphate + H+ + Hexadecanoate (n-C16:0) | periplasm | 3.1.1.5 | - | -
CLPNS161pp: Cardiolipin synthase (periplasmic, n-C16:1) | 2 Phosphatidylglycerol (dihexadec-9-enoyl, n-C16:1) <=> Cardiolipin (tetrahexadec-9-enoyl, n-C16:1) + Glycerol | periplasm | - | WP_048712837.1 or WP_048713431.1 | -
CLPNH161pp: Cardiolipin hydrolase (periplasm, n-C16:1) | Cardiolipin (tetrahexadec-9-enoyl, n-C16:1) + H2O => H+ + 1,2-dihexadec-9-enoyl-sn-glycerol 3-phosphate + Phosphatidylglycerol (dihexadec-9-enoyl, n-C16:1) | periplasm | - | - | -
PAPA161pp: Phosphatidate phosphatase (periplasmic, n-C16:1) | H2O + 1,2-dihexadec-9-enoyl-sn-glycerol 3-phosphate => 1,2-Diacyl-sn-glycerol (dihexadec-9-enoyl, n-C16:1) + Phosphate | periplasm | - | - | -
PLIPA2A161pp: Phospholipase A2 (phosphatidate, n-C16:1) (periplasm) | H2O + 1,2-dihexadec-9-enoyl-sn-glycerol 3-phosphate => 1-hexadec-9-enoyl-sn-glycerol 3-phosphate + H+ + Hexadecenoate (n-C16:1) | periplasm | - | - | -
LPLIPAL1A161pp: Lysophospholipase L1 (2-acylglycerophosphotidate, n-C16:1) (periplasm) | 1-hexadec-9-enoyl-sn-glycerol 3-phosphate + H2O => Glycerol 3-phosphate + H+ + Hexadecenoate (n-C16:1) | periplasm | - | - | -
PLIPA1G161pp: Phospholipase A1 (phosphatidylglycerol, n-C16:1) (periplasm) | H2O + Phosphatidylglycerol (dihexadec-9-enoyl, n-C16:1) => 2-Acyl-sn-glycero-3-phosphoglycerol (n-C16:1) + H+ + Hexadecenoate (n-C16:1) | periplasm | - | - | -
CLPNS180pp: Cardiolipin synthase (periplasmic, n-C18:0) | 2 Phosphatidylglycerol (dioctadecanoyl, n-C18:0) <=> Cardiolipin (tetraoctadecanoyl, n-C18:0) + Glycerol | periplasm | - | WP_048712837.1 or WP_048713431.1 | -
CLPNH180pp: Cardiolipin hydrolase (periplasm, n-C18:0) | Cardiolipin (tetraoctadecanoyl, n-C18:0) + H2O => H+ + 1,2-dioctadecanoyl-sn-glycerol 3-phosphate + Phosphatidylglycerol (dioctadecanoyl, n-C18:0) | periplasm | - | - | -
PLIPA2A180pp: Phospholipase A2 (phosphatidate, n-C18:0) (periplasm) | H2O + 1,2-dioctadecanoyl-sn-glycerol 3-phosphate => 1-octadecanoyl-sn-glycerol 3-phosphate + H+ + Octadecanoate (n-C18:0) | periplasm | 3.1.1.4 | - | -
LPLIPAL1A180pp: Lysophospholipase L1 (2-acylglycerophosphotidate, n-C18:0) (periplasm) | 1-octadecanoyl-sn-glycerol 3-phosphate + H2O => Glycerol 3-phosphate + H+ + Octadecanoate (n-C18:0) | periplasm | 3.1.1.5 | - | -
PLIPA1G180pp: Phospholipase A1 (phosphatidylglycerol, n-C18:0) (periplasm) | H2O + Phosphatidylglycerol (dioctadecanoyl, n-C18:0) => 2-Acyl-sn-glycero-3-phosphoglycerol (n-C18:0) + H+ + Octadecanoate (n-C18:0) | periplasm | - | - | -
CLPNS181pp: Cardiolipin synthase (periplasmic, n-C18:1) | 2 Phosphatidylglycerol (dioctadec-11-enoyl, n-C18:1) <=> Cardiolipin (tetraoctadec-11-enoyl, n-C18:1) + Glycerol | periplasm | - | WP_048712837.1 or WP_048713431.1 | -
CLPNH181pp: Cardiolipin hydrolase (periplasm, n-C18:1) | Cardiolipin (tetraoctadec-11-enoyl, n-C18:1) + H2O => H+ + 1,2-dioctadec-11-enoyl-sn-glycerol 3-phosphate + Phosphatidylglycerol (dioctadec-11-enoyl, n-C18:1) | periplasm | - | - | -
PAPA181pp: Phosphatidate phosphatase (periplasmic, n-C18:1) | H2O + 1,2-dioctadec-11-enoyl-sn-glycerol 3-phosphate => 1,2-Diacyl-sn-glycerol (dioctadec-11-enoyl, n-C18:1) + Phosphate | periplasm | - | - | -
PGPP140pp: Phosphatidylglycerol phosphate phosphatase (periplasm, n-C14:0) | H2O + Phosphatidylglycerophosphate (ditetradecanoyl, n-C14:0) => Phosphatidylglycerol (ditetradecanoyl, n-C14:0) + Phosphate | periplasm | - | - | -
PGPP141pp: Phosphatidylglycerol phosphate phosphatase (periplasm, n-C14:1) | H2O + Phosphatidylglycerophosphate (ditetradec-7-enoyl, n-C14:1) => Phosphatidylglycerol (ditetradec-7-enoyl, n-C14:1) + Phosphate | periplasm | - | - | -
PGPP160pp: Phosphatidylglycerol phosphate phosphatase (periplasm, n-C16:0) | H2O + Phosphatidylglycerophosphate (dihexadecanoyl, n-C16:0) => Phosphatidylglycerol (dihexadecanoyl, n-C16:0) + Phosphate | periplasm | 3.1.3.27 | - | -
PGPP161pp: Phosphatidylglycerol phosphate phosphatase (periplasm, n-C16:1) | H2O + Phosphatidylglycerophosphate (dihexadec-9-enoyl, n-C16:1) => Phosphatidylglycerol (dihexadec-9-enoyl, n-C16:1) + Phosphate | periplasm | 3.1.3.27 | - | -
PGPP180pp: Phosphatidylglycerol phosphate phosphatase (periplasm, n-C18:0) | H2O + Phosphatidylglycerophosphate (dioctadecanoyl, n-C18:0) => Phosphatidylglycerol (dioctadecanoyl, n-C18:0) + Phosphate | periplasm | 3.1.3.27 | - | -
PGPP181pp: Phosphatidylglycerol phosphate phosphatase (periplasm, n-C18:1) | H2O + Phosphatidylglycerophosphate (dioctadec-11-enoyl, n-C18:1) => Phosphatidylglycerol (dioctadec-11-enoyl, n-C18:1) + Phosphate | periplasm | 3.1.3.27 | - | -
PLIPA1E120pp: Phospholipase A1 (phosphatidylethanolamine, n-C12:0) (periplasm) | H2O + Phosphatidylethanolamine (didodecanoyl, n-C12:0) => 2-Acyl-sn-glycero-3-phosphoethanolamine (n-C12:0) + Dodecanoate (n-C12:0) + H+ | periplasm | - | - | -
PLIPA1E140pp: Phospholipase A1 (phosphatidylethanolamine, n-C14:0) (periplasm) | H2O + Phosphatidylethanolamine (ditetradecanoyl, n-C14:0) => 2-Acyl-sn-glycero-3-phosphoethanolamine (n-C14:0) + H+ + Tetradecanoate (n-C14:0) | periplasm | - | - | -
PLIPA1E141pp: Phospholipase A1 (phosphatidylethanolamine, n-C14:1) (periplasm) | H2O + Phosphatidylethanolamine (ditetradec-7-enoyl, n-C14:1) => 2-Acyl-sn-glycero-3-phosphoethanolamine (n-C14:1) + H+ + Tetradecenoate (n-C14:1) | periplasm | - | - | -
PLIPA1E160pp: Phospholipase A1 (phosphatidylethanolamine, n-C16:0) (periplasm) | H2O + Phosphatidylethanolamine (dihexadecanoyl, n-C16:0) => 2-Acyl-sn-glycero-3-phosphoethanolamine (n-C16:0) + H+ + Hexadecanoate (n-C16:0) | periplasm | 3.1.1.32 | - | -
PLIPA1E161pp: Phospholipase A1 (phosphatidylethanolamine, n-C16:1) (periplasm) | H2O + Phosphatidylethanolamine (dihexadec-9enoyl, n-C16:1) => 2-Acyl-sn-glycero-3-phosphoethanolamine (n-C16:1) + H+ + Hexadecenoate (n-C16:1) | periplasm | - | - | -
PLIPA1E180pp: Phospholipase A1 (phosphatidylethanolamine, n-C18:0) (periplasm) | H2O + Phosphatidylethanolamine (dioctadecanoyl, n-C18:0) => 2-Acyl-sn-glycero-3-phosphoethanolamine (n-C18:0) + H+ + Octadecanoate (n-C18:0) | periplasm | 3.1.1.32 | - | -
PLIPA1E181pp: Phospholipase A1 (phosphatidylethanolamine, n-C18:1) (periplasm) | H2O + Phosphatidylethanolamine (dioctadec-11-enoyl, n-C18:1) => 2-Acyl-sn-glycero-3-phosphoethanolamine (n-C18:1) + H+ + Octadecenoate (n-C18:1) | periplasm | - | - | -
SO3R: Sulfite reductase | 5 H+ + 3 NADH + Sulfite => 3 H2O + Hydrogen sulfide + 3 NAD+ | cytosol | - | - | -

Genes: WP_048711948.1, WP_048712033.1, WP_048711712.1, WP_080978656.1, WP_048712837.1, WP_048713431.1, WP_048711579.1, WP_048711487.1, WP_048711853.1, WP_048713866.1, WP_048711371.1, WP_048712274.1